Pathway: Nonribosomal peptide structures - Porphyrobacter sp. HT-58-2
KEGG pathway phz01054
Organism: Porphyrobacter sp. HT-58-2 (Prokaryotes > Bacteria > Alphaproteobacteria > Porphyrobacter)
Derived from the reference map by orthology, which does not show that the pathway is active here.
Class: Metabolism > Metabolism of terpenoids and polyketides

## Genes
  CHX26_07555: aspartate racemase [K01779; EC 5.1.1.13]
